Cardiolipin Biosynthesis CL(i-12:0/i-15:0/a-13:0/i-21:0)[rac] (SMP0401400)

Organism: Homo sapiens
Category: Metabolite Pathway / Metabolic

Reactions among these elements:
1. Dihydroxyacetone phosphate + NADH => Glycerol 3-phosphate + NAD; catalysed by Glycerol-3-phosphate dehydrogenase [NAD(+)], cytoplasmic (GPD1)
2. Isododecanoyl-CoA + Glycerol 3-phosphate => Coenzyme A + LysoPA(i-12:0/0:0); catalysed by Glycerol-3-phosphate acyltransferase (GPAM)
3. LysoPA(i-12:0/0:0) + Isopentadecanoyl-CoA => PA(i-12:0/i-15:0) + Coenzyme A; catalysed by 1-Acyl-sn-glycerol-3-phosphate acyltransferase epsilon (AGPAT5)
4. Cytidine triphosphate + PA(i-12:0/i-15:0) => Pyrophosphate + CDP-DG(i-12:0/i-15:0); catalysed by Phosphatidate cytidylyltransferase 2 (CDS2)
5. CDP-DG(i-12:0/i-15:0) + Glycerol 3-phosphate => PGP(i-12:0/i-15:0) + Cytidine monophosphate; catalysed by CDP-diacylglycerol--glycerol-3-phosphate 3-phosphatidyltransferase, mitochondrial (PGS1)

Proteins:
Glycerol-3-phosphate dehydrogenase [NAD(+)], cytoplasmic (GPD1, P21695); 1-Acyl-sn-glycerol-3-phosphate acyltransferase epsilon (AGPAT5, Q9NUQ2); Phosphatidate cytidylyltransferase 2 (CDS2, O95674); CDP-diacylglycerol--glycerol-3-phosphate 3-phosphatidyltransferase, mitochondrial (PGS1, Q32NB8); Phosphatidylglycerophosphatase and protein-tyrosine phosphatase 1 (PTPMT1, Q8WUK0); Cardiolipin synthase (CRLS1, Q9UJA2); Glycerol-3-phosphate acyltransferase

Genes in the diagram:
GPAM

Metabolites:
CDP-DG(a-13:0/i-21:0); CDP-DG(i-12:0/i-15:0); Coenzyme A; Cytidine monophosphate; Cytidine triphosphate; Dihydroxyacetone phosphate; Glycerol 3-phosphate; Hydrogen Ion; Isododecanoyl-CoA; Isopentadecanoyl-CoA; LysoPA(i-12:0/0:0); NAD; NADH; PA(i-12:0/i-15:0); PG(16:0/16:0); PGP(i-12:0/i-15:0); Phosphate; Pyrophosphate; Water

Description:
Cardiolipin (CL) is an important component of the inner mitochondrial membrane where it constitutes about 20% of the total lipid composition. It is essential for the optimal function of numerous enzymes that are involved in mitochondrial energy metabolism (Wikipedia). Cardiolipin biosynthesis occurs mainly in the mitochondria, but there also exists an alternative synthesis route for CDP-diacylglycerol that takes place in the endoplasmic reticulum. This second route may supplement this pathway. All membrane-localized enzymes are coloured dark green in the image. First, dihydroxyacetone phosphate (or glycerone phosphate) from glycolysis is used by the cytosolic enzyme glycerol-3-phosphate dehydrogenase [NAD(+)] to synthesize sn-glycerol 3-phosphate. Second, the mitochondrial outer membrane enzyme glycerol-3-phosphate acyltransferase esterifies an acyl-group to the sn-1 position of sn-glycerol 3-phosphate to form 1-acyl-sn-glycerol 3-phosphate (lysophosphatidic acid or LPA). Third, the enzyme 1-acyl-sn-glycerol-3-phosphate acyltransferase converts LPA into phosphatidic acid (PA or 1,2-diacyl-sn-glycerol 3-phosphate) by esterifying an acyl-group to the sn-2 position of the glycerol backbone. PA is then transferred to the inner mitochondrial membrane to continue cardiolipin synthesis. Fourth, magnesium-dependent phosphatidate cytidylyltransferase catalyzes the conversion of PA into CDP-diacylglycerol. Fifth, CDP-diacylglycerol--glycerol-3-phosphate 3-phosphatidyltransferase synthesizes phosphatidylglycerophosphate (PGP). Sixth, phosphatidylglycerophosphatase and protein-tyrosine phosphatase dephosphorylates PGP to form phosphatidylglycerol (PG). Last, cardiolipin synthase catalyzes the synthesis of cardiolipin by transferring a phosphatidyl group from a second CDP-diacylglycerol to PG. It requires a divalent metal cation cofactor.

References:
PMID 16678169, PMID 21173190, PMID 22409430, PMID 18238778, PMID 24549054, PMID 7772607, PMID 14702039, PMID 17974005